One subsystem of KBase model GCF_000317105.1, a genome-scale metabolic model of Oxynema acuminatum PCC 6304: 4 reactions and 3 genes.
The model file names no subsystems; reactions are grouped by the subsystem or pathway that their identifiers have in BiGG, VMH, KEGG or MetaCyc, so a group may be only a fragment of its pathway.

reaction | equation | compartment | EC | gene rule | PMID
1D-myo-Inositol 1-phosphate phosphohydrolase | H2O + Inositol 1-phosphate => Phosphate + L-Inositol | cytosol | 3.1.3.25 | OSCIL6304_RS06685 | -
myo-Inositol-1-phosphate synthase | Inositol 1-phosphate <=> D-glucose-6-phosphate | cytosol | - | OSCIL6304_RS24400 | -
1D-myo-Inositol 4-phosphate phosphohydrolase | H2O + Inositol 4-phosphate => Phosphate + L-Inositol | cytosol | 3.1.3.25 | OSCIL6304_RS06685 | -
2,4,6/3,5-Pentahydroxycyclohexanone hydro-lyase | 2-Inosose => H2O + DKDI | cytosol | 4.2.1.44 | OSCIL6304_RS27345 | -

Subsystem: Inositol phosphate metabolism